Methane metabolism in Cronobacter sakazakii 680
Subsystem of AGORA2 Cronobacter sakazakii 680, a genome-scale metabolic model of Cronobacter sakazakii 680, version 2.01. It holds 5 reactions and 6 genes.

reaction | equation | compartment | EC | gene rule | PMID
6-phospho-3-hexuloisomerase | D-arabino-6-Phospho-hex-3-ulose ⇌ D-Fructose 6-phosphate | cytosol | 5.3.1.27 | BN126_RS08425 or xylA [WP_007797416.1] | -
alpha,beta-Dihydroxyethyl-TPP:formaldehyde glycolaldehydetransferase | alpha,beta-Dihydroxyethyl-ThDP + formaldehyde ⇌ glycerone + H+ + Thiamine diphosphate | cytosol | - | dxs [WP_007902194.1] | -
D-Xylulose-5-phosphate:formaldehyde glycolaldehydetransferase | formaldehyde + D-xylulose 5-phosphate(2-) ⇌ glycerone + Glyceraldehyde 3-phosphate | cytosol | - | dxs [WP_007902194.1] | -
formaldehyde dehydrogenase | hydroxymethylglutathione + NAD+ ⇌ S-formylglutathionate(1-) + H+ + NADH | cytosol | 1.1.1, 1.1.1.284 | BN126_RS01220 | -
S-(hydroxymethyl)glutathione:NADP+ oxidoreductase | S-(hydroxymethyl)glutathione(1-) + NADP+ ⇌ S-formylglutathionate(1-) + H+ + NADPH | cytosol | 1.1.1.284 | (CsakCS931_RS10445 [WP_007897560.1] or CsakCS931_RS03995 [WP_007900750.1]) or BN126_RS01220 | -